Fructose and mannose metabolism in Mycobacterium tuberculosis K
Subsystem of 1249615.4 (emmamglass/PATHGENN), a genome-scale metabolic model of Mycobacterium tuberculosis K. It holds 10 reactions and 10 genes.
The model file names no subsystems; reactions are grouped by the subsystem or pathway that their identifiers have in BiGG, VMH, KEGG or MetaCyc, so a group may be only a fragment of its pathway.
The model names genes by KEGG entries, such as mtc:MT0752. These are probably homologs, not this organism's own genes.

- D-fructose-1-phosphate ⇌ D-Glyceraldehyde + Glycerone-phosphate in the cytosol. D-Fructose 1-phosphate D-glyceraldehyde-3-phosphate-lyase (EC 4.1.2.13), encoded by mtu:Rv0363c.
- L-Fuculose1-phosphate ⇌ L-Lactaldehyde + Glycerone-phosphate in the cytosol. L-Fuculose-1-Phosphate Lactaldehyde-Lyase (EC 4.1.2.17), encoded by mtc:MT0752.
- D-Allose 6-phosphate ⇌ Allulose 6-phosphate in the cytosol. D-Allose-6-Phosphate Aldose-Ketose-Isomerase (EC 5.3.1.-), encoded by mtu:Rv2465c.
- D-Mannose1-phosphate + GTP → PPi + GDP-mannose in the cytosol. Mannose-1-Phosphate Guanylyltransferase (EC 2.7.7.13), encoded by ful:C4N20_04100.
- GDP-mannose → GDP-4-dehydro-D-rhamnose + H2O in the cytosol. GDP-D-mannose 4,6-dehydratase (EC 4.2.1.47), encoded by mtu:Rv1511 or arx:ARZXY2_521.
- NADPH + H+ + GDP-4-dehydro-D-rhamnose ⇌ GDP-L-fucose + NADP in the cytosol. GDP-L-fucose synthase (EC 1.1.1.271), encoded by mtu:Rv1512.
- GDP-D-rhamnose + NADP ⇌ NADPH + H+ + GDP-4-dehydro-D-rhamnose in the cytosol. GDP-6-deoxy-D-mannose:NADP+ 4-oxidoreductase (EC 1.1.1.187, 1.1.1.281), encoded by mtu:Rv0112.
- GDP-D-rhamnose + NAD ⇌ NADH + H+ + GDP-4-dehydro-D-rhamnose in the cytosol. GDP-6-deoxy-D-mannose:NAD+ 4-oxidoreductase (EC 1.1.1.187, 1.1.1.281), encoded by mtu:Rv0112.
- D-Mannitol + NAD ⇌ NADH + H+ + D-Fructose in the cytosol. D-Mannitol:NAD+ 2-oxidoreductase (EC 1.1.1.11, 1.1.1.124, 1.1.1.138), encoded by bid:Bind_3797.
- ATP + D-Fructose ⇌ ADP + H+ + 6-O-phosphonato-beta-D-fructofuranose in the cytosol. ATP:D-fructose 6-phosphotransferase (EC 2.7.1.1, 2.7.1.4), encoded by micg:GJV80_01630.